One subsystem of ecoli_k12 (kshitijtandon/fisabio-gapseq-workshop), a genome-scale metabolic model of an organism or community that the file does not name: 4 reactions and 2 genes.

- 4 H+ + UroporphyrinogenIII => 4 CO2 + CoproporphyrinogenIII in the cytosol. Uroporphyrinogen-III carboxy-lyase (EC 4.1.1.37), encoded by NP_418425.1.
- 2 H+ + O2 + CoproporphyrinogenIII => 2 H2O + 2 CO2 + ProtoporphyrinogenIX in the cytosol. Coproporphyrinogen:oxygen oxidoreductase(decarboxylating) (EC 1.3.3.3), encoded by NP_416931.1.
- 2 H+ + 2 O2 + CoproporphyrinogenIII => 2 CO2 + 2 H2O2 + ProtoporphyrinogenIX in the cytosol. coproporphyrinogen oxidase (EC 1.3.3.3), encoded by NP_416931.1.
- 4 H+ + UroporphyrinogenI => 4 CO2 + CoproporphyrinogenI in the cytosol. Uroporphyrinogen I carboxy-lyase (EC 4.1.1.37), encoded by NP_418425.1.

Subsystem: heme b biosynthesis V (aerobic)